4 hydroxyphenylacetate catabolism in Salmonella enterica subsp. enterica serovar Typhimurium str. LT2
Subsystem of Published model iRR1083, a genome-scale metabolic model of Salmonella enterica subsp. enterica serovar Typhimurium str. LT2. It holds 4 reactions and 5 genes.
The model file names no subsystems; reactions are grouped by the subsystem or pathway that their identifiers have in BiGG, VMH, KEGG or MetaCyc, so a group may be only a fragment of its pathway.

1. 4 hydroxyphenylacetate 3 monooxygenase, EC 1.14.14.9
   4 Hydroxyphenylacetate + H + Nicotinamide adenine dinucleotide reduced + O2 => 3 4 Dihydroxyphenylacetate + H2O + NAD+  (cytosol)
   Genes: hpaB and hpaC

2. 3 4 dihydroxyphenylacetate 2 3 dioxygenase, EC 1.13.11.15
   3 4 Dihydroxyphenylacetate + O2 => 5 Carboxymethyl 2 hydroxymuconate semialdehyde + H  (cytosol)
   Genes: hpaD

3. 5 carboxymethyl 2 hydroxymuconic semialdehyde dehydrogenase, EC 1.1.1.312, 1.2.1.60
   5 Carboxymethyl 2 hydroxymuconate semialdehyde + H2O + NAD+ => 5 Carboxymethyl 2 hydroxymuconate + 2 H + Nicotinamide adenine dinucleotide reduced  (cytosol)
   Genes: hpaE

4. 5 Oxopent 3 ene 1 2 5 tricarboxylate carboxy lyase
   5 Carboxy 2 oxohept 3 enedioate + H => 2 Hydroxyhepta 2 4 dienedioate + CO2  (cytosol)
   Genes: hpaG